importModel (LabFisUFV/lista-GEM): Glutathione metabolism
Organism: Yarrowia lipolytica CLIB122
23 reactions and 21 genes.

- glutathione disulfide + H+ + NADPH => 2 glutathione + NADP(+) in the mitochondrion. glutathione oxidoreductase (EC 1.8.1.7), encoded by YALI0F21219g and YALI0E18029g. Reaction included due to orthology with S. cerevisiae gene, added by getModelFromHomology
- isocitrate + NADP(+) => 2-oxoglutarate + CO2 + NADPH in the mitochondrion. isocitrate dehydrogenase (EC 1.1.1.42), encoded by YALI0F04095g. Reaction included due to bidirectional BLAST with S. cerevisiae gene, added by getModelFromHomology
- isocitrate + NADP(+) => 2-oxoglutarate + CO2 + NADPH in the peroxisome. isocitrate dehydrogenase (NADP+), peroxisomal (EC 1.1.1.42), encoded by YALI0F04095g. Reaction included due to orthology and bidirectional BLAST with S. cerevisiae gene, added by getModelFromHomology
- H+ + ornithine => CO2 + putrescine in the cytoplasm. ornithine decarboxylase (EC 4.1.1.17), encoded by YALI0B11330g. Reaction included due to bidirectional BLAST with S. cerevisiae gene, added by getModelFromHomology
- putrescine + S-adenosylmethioninamine => 5'-S-methyl-5'-thioadenosine + H+ + spermidine in the cytoplasm. spermidine synthase (EC 2.5.1.16), encoded by YALI0E04763g or YALI0E33143g.
- S-adenosylmethioninamine + spermidine => 5'-S-methyl-5'-thioadenosine + H+ + spermine in the cytoplasm. spermine synthase (EC 2.5.1.22), encoded by YALI0E04763g or YALI0E33143g.
- ADP + TRX1 => dADP + H2O + TRX1 disulphide in the cytoplasm. ribonucleotide reductase (EC 1.17.4.1), encoded by YALI0B03630g or YALI0D03333g or YALI0F31735g.
- ADP + TRX1 => dADP + H2O + TRX1 disulphide in the nucleus. ribonucleotide reductase (EC 1.17.4.1), encoded by YALI0B03630g or YALI0D03333g or YALI0F31735g.
- CDP + TRX1 => dCDP + H2O + TRX1 disulphide in the cytoplasm. ribonucleotide reductase (EC 1.17.4.1), encoded by YALI0B03630g or YALI0D03333g or YALI0F31735g.
- CDP + TRX1 => dCDP + H2O + TRX1 disulphide in the nucleus. ribonucleotide reductase (EC 1.17.4.1), encoded by YALI0B03630g or YALI0D03333g or YALI0F31735g.
- GDP + TRX1 => dGDP + H2O + TRX1 disulphide in the cytoplasm. ribonucleotide reductase (EC 1.17.4.1), encoded by YALI0B03630g or YALI0D03333g or YALI0F31735g.
- GDP + TRX1 => dGDP + H2O + TRX1 disulphide in the nucleus. ribonucleotide reductase (EC 1.17.4.1), encoded by YALI0B03630g or YALI0D03333g or YALI0F31735g.
- H+ + NADPH + TRX1 disulphide => NADP(+) + TRX1 in the mitochondrion. thioredoxin reductase (NADPH) (EC 1.8.1.7, 1.8.1.9), encoded by (YALI0F01496g and YALI0D27126g) or (YALI0F01496g and YALI0E18029g). Reaction included due to orthology and bidirectional BLAST with S. cerevisiae gene, added by getModelFromHomology, manual curated grRules
- ATP + 2 H2O + 5-oxoproline => ADP + L-glutamate + phosphate in the cytoplasm. 5-oxo-L-proline amidohydrolase (ATP-hydrolysing) (EC 3.5.2.9), encoded by YALI0E02398g. Reaction included from KEGG
- ATP + L-cysteine + L-glutamate => ADP + H+ + L-gamma-glutamyl-L-cysteine + phosphate in the cytoplasm. gamma-glutamylcysteine synthetase (EC 6.3.2.2), encoded by YALI0E30129g. Reaction included due to orthology and bidirectional BLAST with S. cerevisiae gene, added by getModelFromHomology
- ATP + L-gamma-glutamyl-L-cysteine + L-glycine => ADP + glutathione + H+ + phosphate in the cytoplasm. glutathione synthetase (EC 6.3.2.3), encoded by YALI0C17831g. Reaction included due to orthology and bidirectional BLAST with S. cerevisiae gene, added by getModelFromHomology
- glutathione + L-alanine => L-cysteinylglycine + L-gamma-glutamyl-L-alanine in the cytoplasm. g-glutamyltransferase (EC 2.3.2.2, 3.4.19.13), encoded by YALI0C11363g. Reaction included due to orthology with S. cerevisiae gene, added by getModelFromHomology
- glutathione + H2O <=> L-cysteinylglycine + L-glutamate in the cytoplasm. glutathione gamma-glutamylaminopeptidase (EC 3.4.19.13), encoded by YALI0C11363g or YALI0C20669g. Reaction included from KEGG
- 2 glutathione + hydrogen peroxide <=> glutathione disulfide + 2 H2O in the cytoplasm. glutathione peridoxase (EC 1.11.1.15, 1.11.1.9), encoded by YALI0C05467g or YALI0E02310g. Reaction included due to orthology with S. cerevisiae gene, added by getModelFromHomology
- glutathione disulfide + H+ + NADPH => 2 glutathione + NADP(+) in the cytoplasm. glutathione oxidoreductase (EC 1.8.1.7), encoded by (YALI0C05467g and YALI0E18029g) or (YALI0B13398g and YALI0E18029g). Reaction included due to orthology and bidirectional BLAST with S. cerevisiae gene, added by getModelFromHomology, manual curated grRules
- D-glucose 6-phosphate + NADP(+) => 6-O-phosphono-D-glucono-1,5-lactone + H+ + NADPH in the cytoplasm. glucose 6-phosphate dehydrogenase (EC 1.1.1.49), encoded by YALI0E22649g. Reaction included due to orthology and bidirectional BLAST with S. cerevisiae gene, added by getModelFromHomology
- isocitrate + NADP(+) => 2-oxoglutarate + CO2 + NADPH in the cytoplasm. isocitrate dehydrogenase (NADP) (EC 1.1.1.42), encoded by YALI0F04095g. Reaction included due to orthology and bidirectional BLAST with S. cerevisiae gene, added by getModelFromHomology
- 6-phospho-D-gluconate + NADP(+) => CO2 + D-ribulose 5-phosphate + NADPH in the cytoplasm. phosphogluconate dehydrogenase (EC 1.1.1.44), encoded by YALI0B15598g. Reaction included due to orthology and bidirectional BLAST with S. cerevisiae gene, added by getModelFromHomology

Genes: YALI0C11363g, YALI0E30129g, YALI0E22649g, YALI0C05467g, YALI0E18029g, YALI0B13398g, YALI0F21219g, YALI0E02310g, YALI0C17831g, YALI0F04095g, YALI0B11330g, YALI0B15598g, YALI0B03630g, YALI0D03333g, YALI0F31735g, YALI0E04763g, YALI0E33143g, YALI0F01496g, YALI0D27126g, YALI0E02398g, YALI0C20669g